GCA_025147485.1 (dienerlab/2026_strain_course): hydrogen to fumarate electron transfer
Organism: an organism or community that the file does not name
7 reactions and 2 genes.

1. fumarate reductase (rxn08527_c0), EC 1.3.5.1
   Fumarate + Menaquinol 8 -> Succinate + Menaquinone 8  (cytosol)
   Genes: CP102263_1_833 or CP102263_1_940

2. fumarate reductase complex (i.e. FRD, involved in anaerobic respiration, repressed in aerobic respiration) (rxn09272_c0), EC 1.3.5.1
   Succinate + Ubiquinone-8 -> Fumarate + Ubiquinol-8  (cytosol)
   Genes: CP102263_1_833 or CP102263_1_940

3. fumarate reductase (rxn08528_c0), EC 1.3.5.1
   Fumarate + 2-Demethylmenaquinol 8 -> Succinate + 2-Demethylmenaquinone 8  (cytosol)
   Genes: CP102263_1_833 or CP102263_1_940

4. Succinic dehydrogenase (rxn09417_c0), EC 1.3.5.1
   Succinate + Ubiquinone-6 -> Fumarate + Ubiquinol-6  (cytosol)
   Genes: CP102263_1_833 or CP102263_1_940

5. fumarate reductase (rxn10619_c0), EC 1.3.5.1
   Fumarate + Menaquinol6 -> Succinate + Menaquinone6  (cytosol)
   Genes: CP102263_1_833 or CP102263_1_940

6. succinate dehydrogenase (menaquinol 7:0 proton) (rxn13706_c0), EC 1.3.5.1
   Fumarate [cytosol] + mql7 [extracellular space] <-> Succinate [cytosol] + Menaquinone 7 [extracellular space]
   Genes: CP102263_1_833 or CP102263_1_940

7. succinate dehydrogenase (methylmenaquinol 7: 0proton) (rxn13707_c0), EC 1.3.5.1
   Fumarate [cytosol] + methymenaquinol 7 [extracellular space] -> Succinate [cytosol] + methylmenaquinone 7 [extracellular space]
   Genes: CP102263_1_833 or CP102263_1_940